# Cardiolipin Biosynthesis CL(i-12:0/a-13:0/i-12:0/i-24:0) (SMP0049571, PW050479)

Organism: Homo sapiens
Category: Disease

## Description
Cardiolipin (CL) is an important component of the inner mitochondrial membrane where it constitutes about 20% of the total lipid composition. It is essential for the optimal function of numerous enzymes that are involved in mitochondrial energy metabolism. (Wikipedia) Cardiolipin biosynthesis occurs mainly in the mitochondria, but there also exists an alternative synthesis route for CDP-diacylglycerol that takes place in the endoplasmic reticulum. This second route may supplement this pathway. All membrane-localized enzymes are coloured dark green in the image. First, dihydroxyacetone phosphate (or glycerone phosphate) from glycolysis is used by the cytosolic enzyme glycerol-3-phosphate dehydrogenase [NAD(+)] to synthesize sn-glycerol 3-phosphate. Second, the mitochondrial outer membrane enzyme glycerol-3-phosphate acyltransferase esterifies an acyl-group to the sn-1 position of sn-glycerol 3-phosphate to form 1-acyl-sn-glycerol 3-phosphate (lysophosphatidic acid or LPA). Third, the enzyme 1-acyl-sn-glycerol-3-phosphate acyltransferase converts LPA into phosphatidic acid (PA or 1,2-diacyl-sn-glycerol 3-phosphate) by esterifying an acyl-group to the sn-2 position of the glycerol backbone. PA is then transferred to the inner mitochondrial membrane to continue cardiolipin synthesis. Fourth, magnesium-dependent phosphatidate cytidylyltransferase catalyzes the conversion of PA into CDP-diacylglycerol. Fifth, CDP-diacylglycerol--glycerol-3-phosphate 3-phosphatidyltransferase synthesizes phosphatidylglycerophosphate (PGP). Sixth, phosphatidylglycerophosphatase and protein-tyrosine phosphatase dephosphorylates PGP to form phosphatidylglycerol (PG). Last, cardiolipin synthase catalyzes the synthesis of cardiolipin by transferring a phosphatidyl group from a second CDP-diacylglycerol to PG. It requires a divalent metal cation cofactor. Newly synthesized cardiolipins undergo remodeling, a process carried out by the enzyme tafazzin. A mutated tafazzin gene disrupts this post-synthetic remodeling and causes Barth syndrome (BTHS), an X-linked human disease (PMID: 16973164). BTHS patients seem to lack acyl specificity and consequently, many potential cardiolipin species can exist (PMID: 16226238).

## Steps
1. NADH + Dihydroxyacetone phosphate + Hydrogen Ion => NAD + Glycerol 3-phosphate; enzyme: Glycerol-3-phosphate dehydrogenase [NAD(+)], cytoplasmic (GPD1)
2. Isododecanoyl-CoA + Glycerol 3-phosphate => Coenzyme A + LPA(i-12:0/0:0); enzyme: Glycerol-3-phosphate acyltransferase 1, mitochondrial (GPAM)
3. LPA(i-12:0/0:0) + Anteisotridecanoyl-CoA => Coenzyme A + PA(i-12:0/a-13:0); enzyme: 1-acyl-sn-glycerol-3-phosphate acyltransferase epsilon (AGPAT5)
4. Cytidine triphosphate + PA(i-12:0/a-13:0) => CDP-DG(i-12:0/a-13:0) + Pyrophosphate; enzyme: Phosphatidate cytidylyltransferase 2 (CDS2); EC 2.7.7.41
5. CDP-DG(i-12:0/a-13:0) + Glycerol 3-phosphate => Cytidine monophosphate + PGP(i-12:0/a-13:0); enzyme: CDP-diacylglycerol--glycerol-3-phosphate 3-phosphatidyltransferase, mitochondrial (PGS1); EC 2.7.8.5
6. Water + PGP(i-12:0/a-13:0) => PG(i-12:0/a-13:0) + Phosphate; enzyme: Phosphatidylglycerophosphatase and protein-tyrosine phosphatase 1 (PTPMT1)
7. CDP-DG(i-12:0/i-24:0) + PG(i-12:0/a-13:0) => Cytidine monophosphate + CL(i-12:0/a-13:0/i-12:0/i-24:0); enzyme: Cardiolipin synthase (CRLS1)

## Linked pathways
Glycolysis via Dihydroxyacetone phosphate

## Proteins
Phosphatidate cytidylyltransferase 2 (CDS2, O95674); Cardiolipin synthase (CRLS1, Q9UJA2); CDP-diacylglycerol--glycerol-3-phosphate 3-phosphatidyltransferase, mitochondrial (PGS1, Q32NB8); Glycerol-3-phosphate acyltransferase 1, mitochondrial (GPAM, Q9HCL2); Glycerol-3-phosphate dehydrogenase [NAD(+)], cytoplasmic (GPD1, P21695); Phosphatidylglycerophosphatase and protein-tyrosine phosphatase 1 (PTPMT1, Q8WUK0); 1-acyl-sn-glycerol-3-phosphate acyltransferase epsilon (AGPAT5, Q9NUQ2)

## Metabolites
Anteisotridecanoyl-CoA; CDP-DG(i-12:0/a-13:0); CDP-DG(i-12:0/i-24:0); CL(i-12:0/a-13:0/i-12:0/i-24:0); Coenzyme A; Cytidine monophosphate; Cytidine triphosphate; Dihydroxyacetone phosphate; Glycerol 3-phosphate; Hydrogen Ion; Isododecanoyl-CoA; LPA(i-12:0/0:0); NAD; NADH; PA(i-12:0/a-13:0); PG(i-12:0/a-13:0); PGP(i-12:0/a-13:0); Phosphate; Pyrophosphate; Water

## References
PMID 16678169, PMID 21173190, PMID 22409430, PMID 18238778, PMID 16460752, PMID 24549054, PMID 7772607, PMID 14702039, PMID 17974005